Cardiolipin Biosynthesis CL(i-12:0/i-14:0/i-14:0/a-21:0) (SMP0051857, PW052765)

Organism: Homo sapiens
Category: Disease

Summary
Cardiolipin (CL) is an important component of the inner mitochondrial membrane where it constitutes about 20% of the total lipid composition. It is essential for the optimal function of numerous enzymes that are involved in mitochondrial energy metabolism. (Wikipedia) Cardiolipin biosynthesis occurs mainly in the mitochondria, but there also exists an alternative synthesis route for CDP-diacylglycerol that takes place in the endoplasmic reticulum. This second route may supplement this pathway. All membrane-localized enzymes are coloured dark green in the image. First, dihydroxyacetone phosphate (or glycerone phosphate) from glycolysis is used by the cytosolic enzyme glycerol-3-phosphate dehydrogenase [NAD(+)] to synthesize sn-glycerol 3-phosphate. Second, the mitochondrial outer membrane enzyme glycerol-3-phosphate acyltransferase esterifies an acyl-group to the sn-1 position of sn-glycerol 3-phosphate to form 1-acyl-sn-glycerol 3-phosphate (lysophosphatidic acid or LPA). Third, the enzyme 1-acyl-sn-glycerol-3-phosphate acyltransferase converts LPA into phosphatidic acid (PA or 1,2-diacyl-sn-glycerol 3-phosphate) by esterifying an acyl-group to the sn-2 position of the glycerol backbone. PA is then transferred to the inner mitochondrial membrane to continue cardiolipin synthesis. Fourth, magnesium-dependent phosphatidate cytidylyltransferase catalyzes the conversion of PA into CDP-diacylglycerol. Fifth, CDP-diacylglycerol--glycerol-3-phosphate 3-phosphatidyltransferase synthesizes phosphatidylglycerophosphate (PGP). Sixth, phosphatidylglycerophosphatase and protein-tyrosine phosphatase dephosphorylates PGP to form phosphatidylglycerol (PG). Last, cardiolipin synthase catalyzes the synthesis of cardiolipin by transferring a phosphatidyl group from a second CDP-diacylglycerol to PG. It requires a divalent metal cation cofactor. Newly synthesized cardiolipins undergo remodeling, a process carried out by the enzyme tafazzin. A mutated tafazzin gene disrupts this post-synthetic remodeling and causes Barth syndrome (BTHS), an X-linked human disease (PMID: 16973164). BTHS patients seem to lack acyl specificity and consequently, many potential cardiolipin species can exist (PMID: 16226238).

Proteins
Phosphatidate cytidylyltransferase 2 (CDS2, O95674); Cardiolipin synthase (CRLS1, Q9UJA2); CDP-diacylglycerol--glycerol-3-phosphate 3-phosphatidyltransferase, mitochondrial (PGS1, Q32NB8); Glycerol-3-phosphate acyltransferase 1, mitochondrial (GPAM, Q9HCL2); Glycerol-3-phosphate dehydrogenase [NAD(+)], cytoplasmic (GPD1, P21695); Phosphatidylglycerophosphatase and protein-tyrosine phosphatase 1 (PTPMT1, Q8WUK0); 1-acyl-sn-glycerol-3-phosphate acyltransferase epsilon (AGPAT5, Q9NUQ2)

Metabolites
CDP-DG(i-12:0/i-14:0); CDP-DG(i-14:0/a-21:0); CL(i-12:0/i-14:0/i-14:0/a-21:0); Coenzyme A; Cytidine monophosphate; Cytidine triphosphate; Dihydroxyacetone phosphate; Glycerol 3-phosphate; Hydrogen Ion; Isododecanoyl-CoA; Isotetradecanoyl-CoA; LPA(i-12:0/0:0); NAD; NADH; PA(i-12:0/i-14:0); PG(i-12:0/i-14:0); PGP(i-12:0/i-14:0); Phosphate; Pyrophosphate; Water

Reactions and transport
1. NADH + Dihydroxyacetone phosphate + Hydrogen Ion => NAD + Glycerol 3-phosphate; catalyst: Glycerol-3-phosphate dehydrogenase [NAD(+)], cytoplasmic (GPD1)
2. Isododecanoyl-CoA + Glycerol 3-phosphate => Coenzyme A + LPA(i-12:0/0:0); catalyst: Glycerol-3-phosphate acyltransferase 1, mitochondrial (GPAM)
3. LPA(i-12:0/0:0) + Isotetradecanoyl-CoA => Coenzyme A + PA(i-12:0/i-14:0); catalyst: 1-acyl-sn-glycerol-3-phosphate acyltransferase epsilon (AGPAT5)
4. PA(i-12:0/i-14:0) + Cytidine triphosphate => Pyrophosphate + CDP-DG(i-12:0/i-14:0); catalyst: Phosphatidate cytidylyltransferase 2 (CDS2); EC 2.7.7.41
5. Glycerol 3-phosphate + CDP-DG(i-12:0/i-14:0) => Cytidine monophosphate + PGP(i-12:0/i-14:0); catalyst: CDP-diacylglycerol--glycerol-3-phosphate 3-phosphatidyltransferase, mitochondrial (PGS1); EC 2.7.8.5
6. PGP(i-12:0/i-14:0) + Water => PG(i-12:0/i-14:0) + Phosphate; catalyst: Phosphatidylglycerophosphatase and protein-tyrosine phosphatase 1 (PTPMT1)
7. PG(i-12:0/i-14:0) + CDP-DG(i-14:0/a-21:0) => Cytidine monophosphate + CL(i-12:0/i-14:0/i-14:0/a-21:0); catalyst: Cardiolipin synthase (CRLS1)

Linked pathways
Glycolysis via Dihydroxyacetone phosphate

References
PMID 16678169, PMID 21173190, PMID 22409430, PMID 18238778, PMID 16460752, PMID 24549054, PMID 7772607, PMID 14702039, PMID 17974005